One subsystem of iMM904 (lolmomarchal/BMI_206_project), a genome-scale metabolic model of Saccharomyces cerevisiae S288C: 63 reactions and 22 genes.

1. acetyl-CoA C-acetyltransferase, EC 2.3.1.9
   2 acetyl-CoA(4-) => acetoacetyl-CoA(4-) + coenzyme A(4-)  (cytosol)
   Genes: ERG10

2. Acetyl CoA ACP transacylase, EC 2.3.1.38
   Acyl carrier protein + acetyl-CoA(4-) <=> Acetyl ACP + coenzyme A(4-)  (cytosol)
   Genes: FAS1 and FAS2

3. fatty acid CoA ligase tetradecanoate, EC 6.2.1.3
   ATP(4-) + coenzyme A(4-) + tetradecanoate <=> adenosine 5'-monophosphate(2-) + diphosphate(3-) + myristoyl-CoA(4-)  (cytosol)
   Genes: FAA1 or FAA3 or FAA4

4. fatty acid CoA ligase tetradecenoate, EC 6.2.1.3
   ATP(4-) + coenzyme A(4-) + myristoleate <=> adenosine 5'-monophosphate(2-) + diphosphate(3-) + (9Z)-myristoleoyl-CoA(4-)  (cytosol)
   Genes: FAA1 or FAA3 or FAA4

5. fatty-acid--CoA ligase (hexadecanoate), EC 6.2.1.3
   ATP(4-) + coenzyme A(4-) + hexadecanoate <=> adenosine 5'-monophosphate(2-) + palmitoyl-CoA(4-) + diphosphate(3-)  (cytosol)
   Genes: FAA1 or FAA3 or FAA4

6. fatty acid CoA ligase hexadecenoate, EC 6.2.1.3
   ATP(4-) + coenzyme A(4-) + palmitoleate <=> adenosine 5'-monophosphate(2-) + palmitoleoyl-CoA(4-) + diphosphate(3-)  (cytosol)
   Genes: FAA1 or FAA3 or FAA4

7. fatty acid CoA ligase octadecanoate, EC 6.2.1.3
   ATP(4-) + coenzyme A(4-) + octadecanoate <=> adenosine 5'-monophosphate(2-) + diphosphate(3-) + stearoyl-CoA(4-)  (cytosol)
   Genes: FAA1 or FAA3 or FAA4

8. fatty acid CoA ligase octadecenoate, EC 6.2.1.3
   ATP(4-) + coenzyme A(4-) + oleate <=> adenosine 5'-monophosphate(2-) + oleoyl-CoA(4-) + diphosphate(3-)  (cytosol)
   Genes: FAA1 or FAA3 or FAA4

9. fatty acid CoA ligase octadecynoate, EC 6.2.1.3
   ATP(4-) + coenzyme A(4-) + linoleate <=> adenosine 5'-monophosphate(2-) + Octadecynoyl CoA n C182CoA + diphosphate(3-)  (cytosol)
   Genes: FAA1 or FAA4 or FAA3

10. Oleoyl CoA desaturase n C181CoA n C182CoA, EC 1.14.19.1
   hydron + NADPH(4-) + dioxygen + oleoyl-CoA(4-) => 2 H2O + NADP(3-) + Octadecynoyl CoA n C182CoA  (cytosol)

11. stearoyl CoA desaturase n C180CoA n C181CoA, EC 1.14.19.1
   hydron + NADPH(4-) + dioxygen + stearoyl-CoA(4-) => 2 H2O + NADP(3-) + oleoyl-CoA(4-)  (cytosol)
   Genes: OLE1

12. Palmitoyl CoA desaturase n C160CoA n C161CoA, EC 1.14.19.1
   hydron + NADPH(4-) + dioxygen + palmitoyl-CoA(4-) => 2 H2O + palmitoleoyl-CoA(4-) + NADP(3-)  (cytosol)
   Genes: OLE1

13. fatty acyl CoA synthase n C180CoA, EC 2.3.1.86
   3 hydron + malonyl-CoA(5-) + 2 NADPH(4-) + palmitoyl-CoA(4-) => CO2 + coenzyme A(4-) + H2O + 2 NADP(3-) + stearoyl-CoA(4-)  (cytosol)
   Genes: ACB1 and ACC1 and FAS1 and FAS2

14. Malonyl CoA ACP transacylase, EC 2.3.1.39
   Acyl carrier protein + malonyl-CoA(5-) <=> coenzyme A(4-) + Malonyl acyl carrier protein  (cytosol)
   Genes: FAS1 and FAS2

15. Myristicoyl CoA desaturase n C140CoA n C141CoA, EC 1.14.19.1
   hydron + NADPH(4-) + dioxygen + myristoyl-CoA(4-) => 2 H2O + NADP(3-) + (9Z)-myristoleoyl-CoA(4-)  (cytosol)

16. fatty acyl CoA synthase n C160CoA, EC 2.3.1.86
   3 hydron + malonyl-CoA(5-) + 2 NADPH(4-) + myristoyl-CoA(4-) => CO2 + coenzyme A(4-) + H2O + 2 NADP(3-) + palmitoyl-CoA(4-)  (cytosol)
   Genes: ACB1 and ACC1 and FAS1 and FAS2

17. acetyl CoA C acetyltransferase mitochondrial, EC 2.3.1.9
   2 acetyl-CoA(4-) => acetoacetyl-CoA(4-) + coenzyme A(4-)  (mitochondrion)
   Genes: ERG10

18. Acetyl CoA ACP transacylase, EC 2.3.1.41
   Acyl carrier protein + acetyl-CoA(4-) <=> Acetyl ACP + coenzyme A(4-)  (mitochondrion)
   Genes: ACP1 and CEM1 and HTD2 and MCT1 and ETR1 and OAR1

19. fatty acyl ACP synthase n C80ACP mitochondrial lumped reaction
   Acetyl ACP + 9 hydron + 3 Malonyl acyl carrier protein + 6 NADPH(4-) => 3 Acyl carrier protein + 3 CO2 + 3 H2O + 6 NADP(3-) + Octanoyl ACP n C80ACP  (mitochondrion)
   Genes: ACP1 and CEM1 and HTD2 and MCT1 and ETR1 and OAR1

20. Malonyl CoA ACP transacylase mitochondrial, EC 2.3.1.39
   Acyl carrier protein + malonyl-CoA(5-) <=> coenzyme A(4-) + Malonyl acyl carrier protein  (mitochondrion)
   Genes: ACP1 and CEM1 and HTD2 and MCT1 and ETR1 and OAR1

21. fatty acyl ACP synthase n C100ACP mitochondrial
   3 hydron + Malonyl acyl carrier protein + 2 NADPH(4-) + Octanoyl ACP n C80ACP => Acyl carrier protein + CO2 + Decanoyl ACP n C100ACP + H2O + 2 NADP(3-)  (mitochondrion)
   Genes: ACP1 and CEM1 and HTD2 and MCT1 and ETR1 and OAR1

22. fatty acyl ACP synthase n C120ACP mitochondrial
   Decanoyl ACP n C100ACP + 3 hydron + Malonyl acyl carrier protein + 2 NADPH(4-) => Acyl carrier protein + CO2 + Dodecanoyl ACP n C120ACP + H2O + 2 NADP(3-)  (mitochondrion)
   Genes: ACP1 and CEM1 and HTD2 and MCT1 and ETR1 and OAR1

23. fatty acyl ACP synthase n C140ACP mitochondrial
   Dodecanoyl ACP n C120ACP + 3 hydron + Malonyl acyl carrier protein + 2 NADPH(4-) => Acyl carrier protein + CO2 + H2O + Myristoyl ACP n C140ACP + 2 NADP(3-)  (mitochondrion)
   Genes: ACP1 and CEM1 and HTD2 and MCT1 and ETR1 and OAR1

24. fatty acyl ACP synthase n C160ACP mitochondrial
   3 hydron + Malonyl acyl carrier protein + Myristoyl ACP n C140ACP + 2 NADPH(4-) => Acyl carrier protein + CO2 + H2O + 2 NADP(3-) + Palmitoyl ACP n C160ACP  (mitochondrion)
   Genes: ACP1 and CEM1 and HTD2 and MCT1 and ETR1 and OAR1

25. fatty acyl ACP synthase n C180ACP mitochondrial
   3 hydron + Malonyl acyl carrier protein + 2 NADPH(4-) + Palmitoyl ACP n C160ACP => Acyl carrier protein + CO2 + H2O + 2 NADP(3-) + Octadecanoyl ACP n C180ACP  (mitochondrion)
   Genes: ACP1 and CEM1 and HTD2 and MCT1 and ETR1 and OAR1

26. fatty acyl ACP synthase n C181ACP mitochondrial
   4 hydron + Malonyl acyl carrier protein + 3 NADPH(4-) + dioxygen + Palmitoyl ACP n C160ACP => Acyl carrier protein + CO2 + 3 H2O + 3 NADP(3-) + Cis octadec 11 enoyl acyl carrier protein n C181  (mitochondrion)
   Genes: ACP1 and CEM1 and HTD2 and MCT1 and ETR1 and OAR1

27. fatty acyl ACP synthase n C182ACP mitochondrial
   5 hydron + Malonyl acyl carrier protein + 4 NADPH(4-) + 2 dioxygen + Palmitoyl ACP n C160ACP => Acyl carrier protein + CO2 + 5 H2O + 4 NADP(3-) + Octadecynoyl ACP n C182ACP  (mitochondrion)
   Genes: ACP1 and CEM1 and HTD2 and MCT1 and ETR1 and OAR1

28. fatty acyl ACP synthase n C161ACP mitochondrial
   4 hydron + Malonyl acyl carrier protein + Myristoyl ACP n C140ACP + 3 NADPH(4-) + dioxygen => Acyl carrier protein + CO2 + 3 H2O + Cis hexadec 9 enoyl acyl carrier protein n C161 + 3 NADP(3-)  (mitochondrion)
   Genes: ACP1 and CEM1 and HTD2 and MCT1 and ETR1 and OAR1

29. fatty acyl ACP synthase n C141ACP mitochondrial
   Dodecanoyl ACP n C120ACP + 4 hydron + Malonyl acyl carrier protein + 3 NADPH(4-) + dioxygen => Acyl carrier protein + CO2 + 3 H2O + 3 NADP(3-) + Cis tetradec 7 enoyl acyl carrier protein n C141  (mitochondrion)
   Genes: ACP1 and CEM1 and HTD2 and MCT1 and ETR1 and OAR1

30. acetyl-CoA carboxylase, EC 6.4.1.2
   acetyl-CoA(4-) + ATP(4-) + hydrogencarbonate <=> ADP(3-) + hydron + malonyl-CoA(5-) + phosphate  (cytosol)
   Genes: ACC1

31. fatty acyl ACP hydrolase, EC 3.1.2.14
   Dodecanoyl ACP n C120ACP + H2O <=> Acyl carrier protein + dodecanoate + hydron  (cytosol)
   Genes: FAS1 and FAS2

32. fatty acyl ACP hydrolase, EC 3.1.2.14
   H2O + Myristoyl ACP n C140ACP <=> Acyl carrier protein + hydron + tetradecanoate  (cytosol)
   Genes: FAS1 and FAS2

33. fatty acyl ACP hydrolase, EC 3.1.2.14
   H2O + Cis tetradec 7 enoyl acyl carrier protein n C141 <=> Acyl carrier protein + hydron + myristoleate  (cytosol)
   Genes: FAS1 and FAS2

34. fatty acyl ACP hydrolase, EC 3.1.2.14
   H2O + Palmitoyl ACP n C160ACP <=> Acyl carrier protein + hydron + hexadecanoate  (cytosol)
   Genes: FAS1 and FAS2

35. fatty acyl ACP hydrolase, EC 3.1.2.14
   H2O + Cis hexadec 9 enoyl acyl carrier protein n C161 <=> Acyl carrier protein + hydron + palmitoleate  (cytosol)
   Genes: FAS1 and FAS2

36. fatty acyl ACP hydrolase, EC 3.1.2.14
   H2O + Octadecanoyl ACP n C180ACP <=> Acyl carrier protein + hydron + octadecanoate  (cytosol)
   Genes: FAS1 and FAS2

37. fatty acyl ACP hydrolase, EC 3.1.2.14
   H2O + Cis octadec 11 enoyl acyl carrier protein n C181 <=> Acyl carrier protein + hydron + oleate  (cytosol)
   Genes: FAS1 and FAS2

38. fatty acyl ACP hydrolase, EC 3.1.2.14
   H2O + Octadecynoyl ACP n C182ACP <=> Acyl carrier protein + hydron + linoleate  (cytosol)
   Genes: FAS1 and FAS2

39. fatty acid synthase n C100, EC 2.3.1.85
   3 hydron + malonyl-CoA(5-) + 2 NADPH(4-) + octanoate => CO2 + coenzyme A(4-) + decanoate + H2O + 2 NADP(3-)  (cytosol)
   Genes: ACB1 and ACC1 and FAS1 and FAS2

40. fatty acid synthase n C120, EC 2.3.1.85
   decanoate + 3 hydron + malonyl-CoA(5-) + 2 NADPH(4-) => CO2 + coenzyme A(4-) + dodecanoate + H2O + 2 NADP(3-)  (cytosol)
   Genes: ACB1 and ACC1 and FAS1 and FAS2

41. fatty acid synthase n C140, EC 2.3.1.85
   dodecanoate + 3 hydron + malonyl-CoA(5-) + 2 NADPH(4-) => CO2 + coenzyme A(4-) + H2O + 2 NADP(3-) + tetradecanoate  (cytosol)
   Genes: ACB1 and ACC1 and FAS1 and FAS2

42. fatty acid synthase n C160, EC 2.3.1.85
   3 hydron + malonyl-CoA(5-) + 2 NADPH(4-) + tetradecanoate => CO2 + coenzyme A(4-) + H2O + hexadecanoate + 2 NADP(3-)  (cytosol)
   Genes: ACB1 and ACC1 and FAS1 and FAS2

43. fatty acid synthase n C180, EC 2.3.1.85
   3 hydron + hexadecanoate + malonyl-CoA(5-) + 2 NADPH(4-) => CO2 + coenzyme A(4-) + H2O + 2 NADP(3-) + octadecanoate  (cytosol)
   Genes: ACB1 and ACC1 and FAS1 and FAS2

44. fatty acid synthase n C240 lumped reaction, EC 2.3.1.85
   9 hydron + 3 malonyl-CoA(5-) + 6 NADPH(4-) + octadecanoate => 3 CO2 + 3 coenzyme A(4-) + 3 H2O + 6 NADP(3-) + Tetracosanoate n C240  (cytosol)
   Genes: ELO2 and ELO3 and TSC13

45. fatty acid synthase n C260, EC 2.3.1.85
   3 hydron + malonyl-CoA(5-) + 2 NADPH(4-) + Tetracosanoate n C240 => CO2 + coenzyme A(4-) + H2O + cerotate + 2 NADP(3-)  (cytosol)
   Genes: ELO2 and ELO3 and TSC13

46. fatty acid synthase n C181, EC 2.3.1.85
   4 hydron + hexadecanoate + malonyl-CoA(5-) + 3 NADPH(4-) + dioxygen => CO2 + coenzyme A(4-) + 3 H2O + 3 NADP(3-) + oleate  (cytosol)
   Genes: ELO1

47. fatty acid synthase n C161, EC 2.3.1.85
   4 hydron + malonyl-CoA(5-) + 3 NADPH(4-) + dioxygen + tetradecanoate => CO2 + coenzyme A(4-) + 3 H2O + palmitoleate + 3 NADP(3-)  (cytosol)
   Genes: ELO1

48. fatty acid synthase n C141, EC 2.3.1.85
   dodecanoate + 4 hydron + malonyl-CoA(5-) + 3 NADPH(4-) + dioxygen => CO2 + coenzyme A(4-) + 3 H2O + 3 NADP(3-) + myristoleate  (cytosol)
   Genes: ELO1

49. fatty acyl CoA synthase n C100CoA, EC 2.3.1.86
   3 hydron + malonyl-CoA(5-) + 2 NADPH(4-) + octanoyl-CoA(4-) => CO2 + coenzyme A(4-) + decanoyl-CoA(4-) + H2O + 2 NADP(3-)  (cytosol)
   Genes: ACB1 and ACC1 and FAS1 and FAS2

50. fatty acyl CoA synthase n C120CoA, EC 2.3.1.86
   decanoyl-CoA(4-) + 3 hydron + malonyl-CoA(5-) + 2 NADPH(4-) => CO2 + coenzyme A(4-) + lauroyl-CoA(4-) + H2O + 2 NADP(3-)  (cytosol)
   Genes: ACB1 and ACC1 and FAS1 and FAS2

51. fatty acyl CoA synthase n C140CoA, EC 2.3.1.86
   lauroyl-CoA(4-) + 3 hydron + malonyl-CoA(5-) + 2 NADPH(4-) => CO2 + coenzyme A(4-) + H2O + 2 NADP(3-) + myristoyl-CoA(4-)  (cytosol)
   Genes: ACB1 and ACC1 and FAS1 and FAS2

52. fatty acyl CoA synthase n C80CoA lumped reaction, EC 2.3.1.86
   acetyl-CoA(4-) + 9 hydron + 3 malonyl-CoA(5-) + 6 NADPH(4-) => 3 CO2 + 3 coenzyme A(4-) + 3 H2O + 6 NADP(3-) + octanoyl-CoA(4-)  (cytosol)
   Genes: ACB1 and ACC1 and FAS1 and FAS2

53. fatty acid synthase n C80 lumped reaction, EC 2.3.1.85
   acetyl-CoA(4-) + 8 hydron + 3 malonyl-CoA(5-) + 6 NADPH(4-) => 3 CO2 + 4 coenzyme A(4-) + 2 H2O + 6 NADP(3-) + octanoate  (cytosol)
   Genes: ACB1 and ACC1 and FAS1 and FAS2

54. Acetyl Coa carboxylase mitochondrial, EC 6.4.1.2
   acetyl-CoA(4-) + ATP(4-) + hydrogencarbonate <=> ADP(3-) + hydron + malonyl-CoA(5-) + phosphate  (mitochondrion)
   Genes: HFA1

55. fatty acid CoA ligase decanoate peroxisomal, EC 6.2.1.3
   ATP(4-) + coenzyme A(4-) + decanoate <=> adenosine 5'-monophosphate(2-) + decanoyl-CoA(4-) + diphosphate(3-)  (peroxisome)
   Genes: FAA2

56. fatty acid CoA ligase dodecanoate peroxisomal, EC 6.2.1.3
   ATP(4-) + coenzyme A(4-) + dodecanoate <=> adenosine 5'-monophosphate(2-) + lauroyl-CoA(4-) + diphosphate(3-)  (peroxisome)
   Genes: FAA2

57. fatty acid CoA ligase tetradecanoate peroxisomal, EC 6.2.1.3
   ATP(4-) + coenzyme A(4-) + tetradecanoate <=> adenosine 5'-monophosphate(2-) + diphosphate(3-) + myristoyl-CoA(4-)  (peroxisome)
   Genes: FAA2

58. fatty acid CoA ligase tetradecenoate peroxisomal, EC 6.2.1.3
   ATP(4-) + coenzyme A(4-) + myristoleate <=> adenosine 5'-monophosphate(2-) + diphosphate(3-) + (9Z)-myristoleoyl-CoA(4-)  (peroxisome)
   Genes: FAA2

59. fatty acid CoA ligase hexadecanoate peroxisomal, EC 6.2.1.3
   ATP(4-) + coenzyme A(4-) + hexadecanoate <=> adenosine 5'-monophosphate(2-) + palmitoyl-CoA(4-) + diphosphate(3-)  (peroxisome)
   Genes: FAA2

60. fatty acid CoA ligase hexadecenoate peroxisomal, EC 6.2.1.3
   ATP(4-) + coenzyme A(4-) + palmitoleate <=> adenosine 5'-monophosphate(2-) + palmitoleoyl-CoA(4-) + diphosphate(3-)  (peroxisome)
   Genes: FAA2

61. fatty acid CoA ligase n C240 peroxisomal, EC 6.2.1.3
   ATP(4-) + coenzyme A(4-) + Tetracosanoate n C240 <=> adenosine 5'-monophosphate(2-) + diphosphate(3-) + tetracosanoyl-CoA(4-)  (peroxisome)
   Genes: FAT1

62. fatty acid CoA ligase n C260 peroxisomal, EC 6.2.1.3
   ATP(4-) + coenzyme A(4-) + cerotate <=> adenosine 5'-monophosphate(2-) + hexacosanoyl-CoA(4-) + diphosphate(3-)  (peroxisome)
   Genes: FAT1

63. fatty acid CoA ligase octanoate peroxisomal, EC 6.2.1.2
   ATP(4-) + coenzyme A(4-) + octanoate <=> adenosine 5'-monophosphate(2-) + octanoyl-CoA(4-) + diphosphate(3-)  (peroxisome)
   Genes: FAA2

Genes: ERG10, ACC1, HFA1, FAS1, FAS2, ACP1, CEM1, HTD2, MCT1, ETR1, OAR1, OLE1, FAA2, FAA1, FAA3, FAA4, FAT1, ACB1, ELO1, ELO2, ELO3, TSC13

Subsystem: Fatty Acid, Biosynthesis